Path2Models BMID000000142817: Glycine, serine and threonine metabolism
Organism: Helicobacter pylori Rif2
15 reactions and 13 genes.
The model assigns no subsystems; reactions are grouped by the KEGG pathway of their KEGG reaction, so a group may be only a fragment of its pathway. Arrows are two-way because the pipeline did not curate directions.

1. 3-Phospho-D-glycerate:NAD+ 2-oxidoreductase, EC 1.1.1.95
   H(+) + NADH(2-) + 3-phospho-hydroxypyruvate ⇌ 3-phospho-D-glycerate + NAD(+)  (intracellular)
   Genes: C730_02015

2. 2-Phospho-D-glycerate 2,3-phosphomutase, EC 5.4.2.1, 5.4.2.4
   3-phospho-D-glycerate ⇌ 2-phospho-D-glycerate  (intracellular)
   Genes: C730_05010

3. L-Homoserine:NAD+ oxidoreductase, EC 1.1.1.3
   H(+) + NADH(2-) + L-aspartate 4-semialdehyde ⇌ L-homoserine zwitterion + NAD(+)  (intracellular)
   Genes: C730_04220

4. ATP:L-homoserine O-phosphotransferase, EC 2.7.1.39
   H(+) + O-phosphonato-L-homoserine(2-) + ADP ⇌ ATP + L-homoserine zwitterion  (intracellular)
   Genes: C730_05430

5. L-homoserine:NADP+ oxidoreductase, EC 1.1.1.3
   H(+) + L-aspartate 4-semialdehyde + NADPH ⇌ L-homoserine zwitterion + NADP(+)  (intracellular)
   Genes: C730_04220

6. L-Aspartate-4-semialdehyde:NADP+ oxidoreductase (phosphorylating), EC 1.2.1.11
   H(+) + 4-phosphonato-L-aspartic acid(2-) + NADPH ⇌ L-aspartate 4-semialdehyde + NADP(+) + phosphate  (intracellular)
   Genes: C730_06160

7. ATP:L-aspartate 4-phosphotransferase, EC 2.7.2.4
   ATP + L-aspartate(1-) ⇌ 4-phosphonato-L-aspartic acid(2-) + ADP  (intracellular)
   Genes: C730_06355

8. O-phospho-L-serine phosphohydrolase, EC 3.1.3.2, 3.1.3.26, 3.1.3.3, 3.1.3.8
   H2O + O-phospho-L-serine ⇌ L-serine + phosphate  (intracellular)
   Genes: C730_03375

9. 5,10-Methylenetetrahydrofolate:glycine hydroxymethyltransferase, EC 2.1.2.1
   (6R)-5,10-methylenetetrahydrofolate + H2O + glycine ⇌ L-serine + (6S)-5,6,7,8-tetrahydrofolate  (intracellular)
   Genes: C730_00910

10. L-serine ammonia-lyase, EC 4.2.1.13, 4.3.1.15, 4.3.1.17, 4.3.1.19
   NH4(+) + pyruvate ⇌ L-serine  (intracellular)
   Genes: C730_00650

11. CDP-diacylglycerol:L-serine 3-phosphatidyltransferase, EC 2.7.8.8
   H(+) + CMP + 3-sn-phosphatidyl-L-serine ⇌ a CDP-diacylglycerol + L-serine  (intracellular)
   Genes: C730_05535

12. L-serine hydro-lyase [adding 1-C-(indol-3-yl)glycerol 3-phosphate; L-tryptophan and glyceraldehyde-3-phosphate-forming], EC 4.2.1.20
   H2O + D-glyceraldehyde 3-phosphate + L-tryptophan zwitterion ⇌ L-serine + (1S,2R)-1-C-(indol-3-yl)glycerol 3-phosphate(2-)  (intracellular)
   Genes: C730_06610 or C730_06615

13. L-Serine:glyoxylate aminotransferase, EC 2.6.1.45
   L-serine + glyoxylate ⇌ glycine + 3-hydroxypyruvate  (intracellular)
   Genes: C730_00910

14. S-aminomethyldihydrolipoylprotein:(6S)-tetrahydrofolate aminomethyltransferase (ammonia-forming), EC 2.1.2.10
   NH4(+) + dihydrolipoylprotein + (6R)-5,10-methylenetetrahydrofolate ⇌ (6S)-5,6,7,8-tetrahydrofolate + S(8)-aminomethyldihydrolipoylprotein  (intracellular)
   Genes: C730_00910

15. O-phospho-L-homoserine phosphate-lyase (adding water;L-threonine-forming), EC 4.2.3.1, 4.2.99.2
   O-phosphonato-L-homoserine(2-) + H2O ⇌ L-threonine zwitterion + phosphate  (intracellular)
   Genes: C730_00480

Genes: C730_05010, C730_02015, C730_06355, C730_03375, C730_00910, C730_00480, C730_06160, C730_00650, C730_05430, C730_04220, C730_05535, C730_06610, C730_06615